Hyphomicrobium-nitrativorans (paromita98/RECONSTRUCTION-OF-GENOME-SCALE-METABOLIC-MODEL): propanoyl CoA degradation I
Organism: Hyphomicrobium nitrativorans
4 reactions and 6 genes.

1. (R)-Methylmalonyl-CoA CoA-carbonylmutase (rxn00602_c0), EC 5.4.99.2
   L-methylmalonyl-CoA <-> Succinyl-CoA  (cytosol)
   Genes: NC_022997_1_3119867_3121738 and (NC_022997_1_3121833_3123974 or NC_022997_1_3638738_3640666)

2. Propanoyl-CoA:carbon-dioxide ligase (ADP-forming) (rxn01355_c0), EC 6.4.1.3
   ATP + H2CO3 + Propionyl-CoA -> H+ + ADP + Phosphate + D-methylmalonyl-CoA  (cytosol)
   Genes: NC_022997_1_1811331_1813340 and NC_022997_1_221908_220376

3. Methylmalonyl-CoA epimerase (rxn01996_c0), EC 5.1.99.1
   L-methylmalonyl-CoA <-> D-methylmalonyl-CoA  (cytosol)
   Genes: NC_022997_1_3320912_3320514

4. butanoyl-CoA:carbon-dioxide ligase (ADP-forming) (rxn14157_c0), EC 6.4.1.3
   4 H+ + ATP + H2CO3 + Butyryl-CoA -> ADP + Phosphate + Ethylmalonyl-CoA  (cytosol)
   Genes: NC_022997_1_1811331_1813340 and NC_022997_1_221908_220376